One subsystem of Path2Models BMID000000140716, a genome-scale metabolic model of Synechocystis sp. PCC 6803 substr. PCC-N: 4 reactions and 2 genes.
The model assigns no subsystems; reactions are grouped by the KEGG pathway of their KEGG reaction, so a group may be only a fragment of its pathway. Arrows are two-way because the pipeline did not curate directions.

1. acetaldehyde:NAD+ oxidoreductase (CoA-acetylating), EC 1.2.1.10
   H(+) + NADH(2-) + acetyl-CoA(4-) <=> CoA + acetaldehyde + NAD(+)  (intracellular)
   Genes: MetaCyc_GJOT_2647_MONOMER

2. R05297, EC 4.2.1.132, 4.2.1.80
   2-Hydroxy-cis-hex-2,4-dienoate + H2O <=> 4-hydroxy-2-oxohexanoate  (intracellular)

3. R05298, EC 4.1.3.-, 4.1.3.39
   pyruvate + propanal <=> 4-hydroxy-2-oxohexanoate  (intracellular)

4. R05138, EC 3.7.1.-
   H2O + 2-Hydroxy-6-keto-2,4-heptadienoate <=> H(+) + acetate + 2-Hydroxy-2,4-pentadienoate  (intracellular)
   Genes: MetaCyc_GJOT_966_MONOMER

Genes: MetaCyc_GJOT_2647_MONOMER, MetaCyc_GJOT_966_MONOMER

Subsystem: Xylene degradation